One subsystem of AGORA2 Streptococcus pneumoniae GA47388, a genome-scale metabolic model of Streptococcus pneumoniae GA47388, version 2.01: 52 reactions and 20 genes.

1. CDP-glycerol polyglycerophosphate glycerophosphotransferase
   N-Acetyl-beta-D-mannosaminyl-1,4-N-acetyl-D- glucosaminyldiphosphoundecaprenol + 45 CDPglycerol ⇌ 45 CMP + 45 proton + Prenol-45n teichoic acid  (cytosol)

2. D-alanine-polyphosphoribitol ligase
   45 D-alanine + 45 ATP + Prenol-45n teichoic acid → 45 AMP + 45 Water + 45 Diphosphate + Prenol-45n teichoic acid-alanine substituted  (cytosol)
   Genes: SPAR96_RS13860 and SPAR96_RS13855 and SPAR96_RS13850 and SPAR96_RS13845

3. Teichoic acid D-alanine substituted export
   Peptidoglycan polymer (n-1 subunits) + Prenol-45n teichoic acid-alanine substituted ⇌ glycerol teichoic acid (n=45), linked, D-ala substituted + Undecaprenyl phosphate  (cytosol)

4. UDP-N-acetylglucosamine:undecaprenylphosphate N-acetylglucosamine -1-phosphate transferase, EC 2.7.8.33
   UDP-N-acetyl-alpha-D-glucosamine(2-) + Undecaprenyl phosphate → UMP + Undecaprenyl diphospho N-acetyl-glucosamine  (cytosol)

5. Minor teichoic acid synthesis (n=30)
   Water + 30 UDP-N-acetyl-D-galactosamine(2-) + 30 UDPglucose ⇌ minor teichoic acid (acetylgalactosamine glucose phosphate, n=30) + 30 UDP + 30 UMP  (cytosol)

6. phospho-N-acetylmuramoyl-pentapeptide-transferase (gamma-glutamate), EC 2.7.8.13
   UDP-N-acetylmuramoyl-L-alanyl-gamma-D-glutamyl-L-lysyl-D-alanyl-D-alanine + Undecaprenyl phosphate → Undecaprenyl-diphospho-N-acetylmuramoyl-L-alanyl-gamma-D-glutamyl-L-lysyl-D-alanyl-D-alanine + UMP  (cytosol)
   Genes: SPAR96_RS04935

7. UDP-N-acetylglucosamine-N-acetylmuramyl-(pentapeptide)pyrophosphoryl-undecaprenol N-acetylglucosamine transferase, EC 2.4.1.227
   Undecaprenyl-diphospho-N-acetylmuramoyl-L-alanyl-gamma-D-glutamyl-L-lysyl-D-alanyl-D-alanine + UDP-N-acetyl-alpha-D-glucosamine(2-) → proton + Undecaprenyl-diphospho-N-acetylmuramoyl-(N-acetylglucosamine)-L-alanyl-gamma-D-glutamyl-L-lysyl-D-alanyl-D-alanine + UDP  (cytosol)
   Genes: SPAR96_RS06450

8. glutamine synthetase (uaaGgla), EC 6.3.1.2
   ATP + Ammonium + Undecaprenyl-diphospho-N-acetylmuramoyl-(N-acetylglucosamine)-L-alanyl-gamma-D-glutamyl-L-lysyl-D-alanyl-D-alanine → ADP + proton + hydrogenphosphate + Undecaprenyl-diphospho-N-acetylmuramoyl-(N-acetylglucosamine)-L-alanyl-D-isoglutaminyl-L-lysyl-D-alanyl-D-alanine  (cytosol)
   Genes: SPAR96_RS05645

9. phospho-N-acetylmuramoyl-pentapeptide-transferase (meso-2,6-diaminopimelate), EC 2.7.8.13
   Undecaprenyl phosphate + UDP-N-acetylmuramoyl-L-alanyl-D-glutamyl-meso-2,6-diaminopimeloyl-D-alanyl-D-alanine → Undecaprenyl-diphospho-N-acetylmuramoyl-L-alanyl-D-glutamyl-meso-2,6-diaminopimeloyl-D-alanyl-D-alanine + UMP  (cytosol)
   Genes: SPAR96_RS04935

10. UDP-N-acetylglucosamine-N-acetylmuramyl-(pentapeptide)pyrophosphoryl-undecaprenol N-acetylglucosamine transferase, EC 2.4.1.227
   UDP-N-acetyl-alpha-D-glucosamine(2-) + Undecaprenyl-diphospho-N-acetylmuramoyl-L-alanyl-D-glutamyl-meso-2,6-diaminopimeloyl-D-alanyl-D-alanine → proton + Undecaprenyl-diphospho-N-acetylmuramoyl-(N-acetylglucosamine)-L-ala-D-glu-meso-2,6-diaminopimeloyl-D-ala-D-ala + UDP  (cytosol)
   Genes: SPAR96_RS06450

11. glutamine synthetase (uaagmda), EC 6.3.1.2
   ATP + Ammonium + Undecaprenyl-diphospho-N-acetylmuramoyl-(N-acetylglucosamine)-L-ala-D-glu-meso-2,6-diaminopimeloyl-D-ala-D-ala → ADP + proton + hydrogenphosphate + Undecaprenyl-diphospho-N-acetylmuramoyl-(N-acetylglucosamine)-L-alanyl-D-glutaminyl-meso-2,6-diaminopimeloyl-D-alanyl-D-alanine  (cytosol)
   Genes: SPAR96_RS05645

12. Peptidoglycan subunit synthesis
   Peptidoglycan polymer (n-1 subunits) + proton + Undecaprenyl-diphospho-N-acetylmuramoyl-(N-acetylglucosamine)-L-ala-D-glu-meso-2,6-diaminopimeloyl-D-ala-D-ala → Peptidoglycan polymer (n subunits) + Carbon dioxide + Undecaprenyl diphosphate  (cytosol)
   Genes: SPAR96_RS12915 or SPAR96_RS13445 or SPAR96_RS05070

13. undecaprenyl-diphosphatase, EC 3.6.1.27
   Water + Undecaprenyl diphosphate → proton + hydrogenphosphate + Undecaprenyl phosphate  (cytosol)

14. Teichoic acid glucose substituted export
   Peptidoglycan polymer (n-1 subunits) + Prenol-45n teichoic acid-glucose substituted ⇌ glycerol teichoic acid (n=45), linked, glucose substituted + Undecaprenyl phosphate  (cytosol)

15. Teichoic acid unsubstituted export
   Peptidoglycan polymer (n-1 subunits) + Prenol-45n teichoic acid ⇌ glycerol teichoic acid (n=45), linked, unsubstituted + Undecaprenyl phosphate  (cytosol)

16. Polyglycerol-phosphate alpha-glucosyltransferase
   Prenol-45n teichoic acid + 45 UDPglucose ⇌ 45 proton + Prenol-45n teichoic acid-glucose substituted + 45 UDP  (cytosol)

17. glucosamine-1-phosphate N-acetyltransferase, EC 2.3.1.157
   Acetyl-CoA + D-Glucosamine 1-phosphate → N-Acetyl-D-glucosamine 1-phosphate + Coenzyme A + proton  (cytosol)
   Genes: 760837.3.1052_5_4.peg

18. glutamine synthetase (uaaAgld), EC 6.3.1.2
   ATP + Ammonium + Undecaprenyl-diphospho-N-acetylmuramoyl-(N-acetylglucosamine)-L-alanyl-D-glutamyl-L-lysyl-D-alanyl-D-alanine → ADP + proton + hydrogenphosphate + Undecaprenyl-diphospho-N-acetylmuramoyl-(N-acetylglucosamine)-L-alanyl-D-glutaminyl-L-lysyl-D-alanyl-D-alanine  (cytosol)
   Genes: SPAR96_RS05645

19. Hexadecanoyl(palmitoyl)-glycerol-3-phosphate O-acyltransferase
   Glycerol 3-phosphate + fa6coa,Iso-C16:0 CoA Isohexadecanoyl-CoA ⇌ 1-hexadecanoyl-sn-glycerol 3-phosphate + Coenzyme A  (cytosol)
   Genes: SPAR96_RS07725 and SPAR96_RS03515

20. isoheptadecanoyl-UDP-glucosyltransferase (monoglucosyl)
   1,2-Diisoheptadecanoyl-sn-glycerol + UDPglucose ⇌ proton + Monoglucosyl-1,2 diisoheptadecanoylglycerol + UDP  (cytosol)

21. isoheptadecanoyl-UDP-glucosyltransferase (diglucosyl)
   Monoglucosyl-1,2 diisoheptadecanoylglycerol + UDPglucose ⇌ Diglucosyl-1,2 diisoheptadecanoylglycerol + proton + UDP  (cytosol)

22. isoheptadecanoyl-lipoteichoic acid synthesis (n=24), linked, unsubstituted, EC 2.7.8.12
   24 CDPglycerol + Diglucosyl-1,2 diisoheptadecanoylglycerol ⇌ 24 CMP + 24 proton + Isoheptadecanoyllipoteichoic acid (n=24), linked, unsubstituted  (cytosol)

23. Isoheptadecanoyl-lipoteichoic acid synthesis n=24 linked glucose substituted
   Isoheptadecanoyllipoteichoic acid (n=24), linked, unsubstituted + 24 UDPglucose ⇌ 24 proton + Isoheptadecanoyllipoteichoic acid (n=24), linked, glucose substituted + 24 UDP  (cytosol)

24. Isoheptadecanoyl-lipoteichoic acid synthesis n=24 unlinked D-alanine substituted
   24 D-alanine + 24 ATP + Isoheptadecanoyllipoteichoic acid (n=24), linked, unsubstituted → 24 AMP + 24 Water + Isoheptadecanoyllipoteichoic acid (n=24), linked, D-alanine substituted + 24 Diphosphate  (cytosol)
   Genes: SPAR96_RS13845

25. isoheptadecanoyl-lipoteichoic acid synthesis (n=24), linked, N-acetylglucosamine substituted, EC 2.7.8.-
   Isoheptadecanoyllipoteichoic acid (n=24), linked, unsubstituted + 24 UDP-N-acetyl-alpha-D-glucosamine(2-) ⇌ 24 proton + Isoheptadecanoyllipoteichoic acid (n=24), linked, N-acetyl-D-glucosamine + 24 UDP  (cytosol)

26. phosphoglucosamine mutase, EC 5.4.2.10
   D-Glucosamine 1-phosphate ⇌ D-Glucosamine 6-phosphate  (cytosol)
   Genes: 760837.3.1481_3.peg

27. Stearoyl-glycerol-3-phosphate O-acyltransferase
   Glycerol 3-phosphate + Stearoyl-CoA (n-C18:0CoA) → 1-octadecanoyl-sn-glycerol 3-phosphate + Coenzyme A  (cytosol)
   Genes: SPAR96_RS07725 and SPAR96_RS03515

28. Stearoyl-UDP-glucosyltransferase monoglucosyl
   1,2-Diacyl-sn-glycerol (dioctadecanoyl, n-C18:0) + UDPglucose → proton + Monoglucosyl-1,2 distearoylglycerol + UDP  (cytosol)

29. Stearoyl-UDP-glucosyltransferase diglucosyl
   Monoglucosyl-1,2 distearoylglycerol + UDPglucose → Diglucosyl-1,2 distearoylglycerol + proton + UDP  (cytosol)

30. stearoyl-lipoteichoic acid synthesis (n=24), linked, unsubstituted, EC 2.7.8.12
   24 CDPglycerol + Diglucosyl-1,2 distearoylglycerol ⇌ 24 CMP + 24 proton + Stearoyllipoteichoic acid (n=24), linked, unsubstituted  (cytosol)

31. Stearoyl-lipoteichoic acsd synthesis n=24 linked glucose substituted
   Stearoyllipoteichoic acid (n=24), linked, unsubstituted + 24 UDPglucose ⇌ 24 proton + Stearoyllipoteichoic acid (n=24), linked, glucose substituted + 24 UDP  (cytosol)

32. Stearoyl-lipoteichoic acid synthesis n=24 unlinked D-alanine substituted
   24 D-alanine + 24 ATP + Stearoyllipoteichoic acid (n=24), linked, unsubstituted → 24 AMP + 24 Water + 24 Diphosphate + Stearoyllipoteichoic acid (n=24), linked, D-alanine substituted  (cytosol)
   Genes: SPAR96_RS13845

33. stearoyl-lipoteichoic acid synthesis (n=24), linked, N-acetylglucosamine substituted, EC 2.7.8.-
   Stearoyllipoteichoic acid (n=24), linked, unsubstituted + 24 UDP-N-acetyl-alpha-D-glucosamine(2-) ⇌ 24 proton + Stearoyllipoteichoic acid (n=24), linked, N-acetyl-D-glucosamine + 24 UDP  (cytosol)

34. Tetradecanoyl-CoA(myristoyl)-glycerol-3-phosphate O-acyltransferase
   Glycerol 3-phosphate + Tetradecanoyl-CoA (n-C14:0CoA) ⇌ 1-tetradecanoyl-sn-glycerol 3-phosphate + Coenzyme A  (cytosol)
   Genes: SPAR96_RS07725 and SPAR96_RS03515

35. DTDP-4-Dehydrorhamnose 3, 5-Epimerase, EC 5.1.3.13
   dTDP-4-dehydro-6-deoxy-alpha-D-glucose(2-) → dTDP-4-dehydro-6-deoxy-L-mannose(2-)  (cytosol)
   Genes: SPAR96_RS05030

36. anteisoheptadecanoyl-lipoteichoic acid synthesis (n=24), linked, unsubstituted, EC 2.7.8.12
   24 CDPglycerol + Diglucosyl-1,2 dianteisoheptadecanoylglycerol ⇌ Anteisoheptadecanoyllipoteichoic acid (n=24), linked, unsubstituted + 24 CMP + 24 proton  (cytosol)

37. Anteisoheptadecanoyl-lipoteichoic acid synthesis n=24 linked glucose substituted
   Anteisoheptadecanoyllipoteichoic acid (n=24), linked, unsubstituted + 24 UDPglucose ⇌ Anteisoheptadecanoyllipoteichoic acid (n=24), linked, glucose substituted + 24 proton + 24 UDP  (cytosol)

38. Anteisoheptadecanoyl-lipoteichoic acid synthesis n=24 unlinked D-alanine substituted
   Anteisoheptadecanoyllipoteichoic acid (n=24), linked, unsubstituted + 24 D-alanine + 24 ATP → Anteisoheptadecanoyllipoteichoic acid (n=24), linked, D-alanine substituted + 24 AMP + 24 Water + 24 Diphosphate  (cytosol)
   Genes: SPAR96_RS13845

39. anteisoheptadecanoyl-lipoteichoic acid synthesis (n=24), linked, N-acetylglucosamine substituted, EC 2.7.8.-
   Anteisoheptadecanoyllipoteichoic acid (n=24), linked, unsubstituted + 24 UDP-N-acetyl-alpha-D-glucosamine(2-) ⇌ Anteisoheptadecanoyllipoteichoic acid (n=24), linked, N-acetyl-D-glucosamine + 24 proton + 24 UDP  (cytosol)

40. Myristoyl-lipoteichoic acid synthesis n=24 unlinked D-alanine substituted
   24 D-alanine + 24 ATP + Myristoyllipoteichoic acid (n=24), linked, unsubstituted → 24 AMP + 24 Water + Myristoyllipoteichoic acid (n=24), linked, D-alanine substituted + 24 Diphosphate  (cytosol)
   Genes: SPAR96_RS13845

41. Palmitoyl-lipoteichoic acid synthesis n=24 unlinked D-alanine substituted
   24 D-alanine + 24 ATP + Palmitoyllipoteichoic acid (n=24), linked, unsubstituted → 24 AMP + 24 Water + Palmitoyllipoteichoic acid (n=24), linked, D-alanine substituted + 24 Diphosphate  (cytosol)
   Genes: SPAR96_RS13845

42. Anteisopentadecanoyl-lipoteichoic acid synthesis n=24 unlinked D-alanine substituted
   Anteisopentadecanoyllipoteichoic acid (n=24), linked, unsubstituted + 24 D-alanine + 24 ATP → Anteisopentadecanoyllipoteichoic acid (n=24), linked, D-alanine substituted + 24 AMP + 24 Water + 24 Diphosphate  (cytosol)
   Genes: SPAR96_RS13845

43. Isotetradecanoyl-lipoteichoic acid synthesis n=24 unlinked D-alanine substituted
   24 D-alanine + 24 ATP + Isotetradecanoyllipoteichoic acid (n=24), linked, unsubstituted → 24 AMP + 24 Water + Isotetradecanoyllipoteichoic acid (n=24), linked, D-alanine substituted + 24 Diphosphate  (cytosol)
   Genes: SPAR96_RS13845

44. Isopentadecanoyl-lipoteichoic acid synthesis n=24 unlinked D-alanine substituted
   24 D-alanine + 24 ATP + Isopentadecanoyllipoteichoic acid (n=24), linked, unsubstituted → 24 AMP + 24 Water + Isopentadecanoyllipoteichoic acid (n=24), linked, D-alanine substituted + 24 Diphosphate  (cytosol)
   Genes: SPAR96_RS13845

45. Isohexadecanoyl-lipoteichoic acid synthesis n=24 unlinked D-alanine substituted
   24 D-alanine + 24 ATP + Isohexadecanoyllipoteichoic acid (n=24), linked, unsubstituted → 24 AMP + 24 Water + Isohexadecanoyllipoteichoic acid (n=24), linked, D-alanine substituted + 24 Diphosphate  (cytosol)
   Genes: SPAR96_RS13845

46. UDP-N-acetylenolpyruvoylglucosamine reductase, EC 1.1.1.158
   proton + Nicotinamide adenine dinucleotide phosphate - reduced + UDP-N-acetyl-3-O-(1-carboxyvinyl)-D-glucosamine → Nicotinamide adenine dinucleotide phosphate + UDP-N-acetylmuramate  (cytosol)
   Genes: SPAR96_RS06930

47. UDP-N-acetylmuramoyl-L-alanine synthetase, EC 6.3.2.8
   L-alanine + ATP + UDP-N-acetylmuramate → ADP + proton + hydrogenphosphate + UDP-N-acetylmuramoyl-L-alanine  (cytosol)
   Genes: SPAR96_RS10225

48. UDP-N-acetylmuramoyl-L-alanyl-D-glutamate synthetase, EC 6.3.2.9
   ATP + D-Glutamate + UDP-N-acetylmuramoyl-L-alanine → ADP + proton + hydrogenphosphate + UDP-N-acetylmuramoyl-L-alanyl-D-glutamate  (cytosol)
   Genes: SPAR96_RS06445

49. UDP-N-acetylmuramoyl-L-alanyl-D-glutamyl-meso-2,6-diaminopimelate synthetase, EC 6.3.2.13
   meso-2,6-Diaminoheptanedioate + ATP + UDP-N-acetylmuramoyl-L-alanyl-D-glutamate → ADP + proton + hydrogenphosphate + UDP-N-acetylmuramoyl-L-alanyl-D-gamma-glutamyl-meso-2,6-diaminopimelate  (cytosol)

50. UDP-N-acetylmuramoyl-L-alanyl-D-glutamyl-meso-2,6-diaminopimeloyl-D-alanyl-D-alanine synthetase, EC 6.3.2.15
   D-Alanyl-D-alanine + ATP + UDP-N-acetylmuramoyl-L-alanyl-D-gamma-glutamyl-meso-2,6-diaminopimelate → ADP + proton + hydrogenphosphate + UDP-N-acetylmuramoyl-L-alanyl-D-glutamyl-meso-2,6-diaminopimeloyl-D-alanyl-D-alanine  (cytosol)

51. Undecaprenyl diphosphate synthase, EC 2.5.1.31
   Farnesyl diphosphate + 8 Isopentenyl diphosphate → 8 Diphosphate + Undecaprenyl diphosphate  (cytosol)
   Genes: SPAR96_RS04620

52. URFGTT, EC 2.1.1.-
   2-Octaprenyl-6-methoxy-1,4-benzoquinone + S-Adenosyl-L-methionine → 2-Octaprenyl-3-methyl-6-methoxy-1,4-benzoquinone + S-Adenosyl-L-homocysteine + proton  (cytosol)
   Genes: 760837.3.1549_13.peg

Genes: SPAR96_RS13860, SPAR96_RS13855, SPAR96_RS13850, SPAR96_RS13845, 760837.3.1052_5_4.peg, SPAR96_RS05645, SPAR96_RS07725, SPAR96_RS03515, SPAR96_RS04935, SPAR96_RS12915, SPAR96_RS13445, SPAR96_RS05070, 760837.3.1481_3.peg, SPAR96_RS05030, SPAR96_RS06450, SPAR96_RS06445, SPAR96_RS10225, SPAR96_RS06930, SPAR96_RS04620, 760837.3.1549_13.peg

Subsystem: Cell wall biosynthesis